# Aminobenzoate degradation - Ralstonia solanacearum Po82
KEGG pathway rsn00627
Organism: Ralstonia solanacearum Po82 (Prokaryotes > Bacteria > Betaproteobacteria > Ralstonia)
Projected from a reference pathway through KEGG orthologs, so not all of it need apply to this organism.
Class: Metabolism > Xenobiotics biodegradation and metabolism

Reactions
Anthranilate => Anthraniloyl-CoA. ATP + Anthranilate + CoA <=> AMP + Diphosphate + Anthraniloyl-CoA (R00982, EC 6.2.1.32). Catalysed by 2-aminobenzoate-CoA ligase: fadD2 (RSPO_m00053).
Anthraniloyl-CoA => 2-Amino-5-oxocyclohex-1-enecarbonyl-CoA. Anthraniloyl-CoA + Oxygen + 2 NADH + 2 H+ <=> 2-Amino-5-oxocyclohex-1-enecarbonyl-CoA + H2O + 2 NAD+ (R03998, EC 1.14.13.40). Catalysed by anthraniloyl-CoA monooxygenase: namA (RSPO_m00049).
Anthraniloyl-CoA => 2-Amino-5-oxocyclohex-1-enecarbonyl-CoA. Anthraniloyl-CoA + Oxygen + 2 NADPH + 2 H+ <=> 2-Amino-5-oxocyclohex-1-enecarbonyl-CoA + H2O + 2 NADP+ (R03999, EC 1.14.13.40). Catalysed by anthraniloyl-CoA monooxygenase: namA.
Benzoyl phosphate => Benzoate. Benzoyl phosphate + H2O <=> Benzoate + Orthophosphate (R01421, EC 3.6.1.7). Catalysed by acylphosphatase: acyP (RSPO_c00069), RSPO_c03181.
4-Hydroxy-3-methoxy-benzaldehyde => Vanillate. 4-Hydroxy-3-methoxy-benzaldehyde + NAD+ + H2O <=> Vanillate + NADH + H+ (R05699, EC 1.2.1.67). Catalysed by vanillin dehydrogenase: vdh (RSPO_m00215).
Vanillate => 3,4-Dihydroxybenzoate. Vanillate + Oxygen + NADH + H+ <=> 3,4-Dihydroxybenzoate + NAD+ + H2O + Formaldehyde (R05274, EC 1.14.13.82). Catalysed by vanillate monooxygenase: vanA (RSPO_m00210); vanillate monooxygenase ferredoxin subunit: vanB (RSPO_m00211).
4-Hydroxybenzaldehyde => 4-Hydroxybenzoate. 4-Hydroxybenzaldehyde + NAD+ + H2O <=> 4-Hydroxybenzoate + NADH + H+ (R01293, EC 1.2.1.28). Catalysed by benzaldehyde dehydrogenase (NAD): xylC (RSPO_m00219).
Benzaldehyde => Benzoate. Benzaldehyde + NAD+ + H2O <=> Benzoate + NADH + H+ (R01419, EC 1.2.1.28). Catalysed by benzaldehyde dehydrogenase (NAD): xylC.
Phenol => 4-Hydroxybenzoate. 4-Hydroxybenzoate <=> Phenol + CO2 (R01238, EC 4.1.1.61). Catalysed by flavin prenyltransferase: ubiX (RSPO_c00602).
Nitrobenzene => Catechol. Nitrobenzene + Oxygen + NADH + H+ <=> Catechol + Nitrite + NAD+ (R07706, EC 1.14.12.23). Catalysed by naphthalene 1,2-dioxygenase ferredoxin component: RSPO_c02276; naphthalene 1,2-dioxygenase ferredoxin reductase component: RSPO_c02273.
Crotonoyl-CoA => (S)-3-Hydroxybutanoyl-CoA. (S)-3-Hydroxybutanoyl-CoA <=> Crotonoyl-CoA + H2O (R03026, EC 4.2.1.17). Catalysed by enoyl-CoA hydratase: paaF (RSPO_c00636).
Benzamide => Benzoate. Benzamide + H2O <=> Benzoate + Ammonia (R05590, EC 3.5.1.4). Catalysed by amidase: gatA (RSPO_m01589).
3-Hydroxyaminophenol <=> Aminohydroquinone (R06988, EC 5.4.4.3). Catalysed by 3-(hydroxyamino)phenol mutase: glnA1 (RSPO_c02104).
3-Hydroxyaminophenol <=> 4-Aminocatechol (R09284, EC 5.4.4.3). Catalysed by 3-(hydroxyamino)phenol mutase: glnA1.
